miBC2022_Anaerocaecibacter_muris_CLA_AA_M11-draft (thh32/MiMiC2): neolinustatin bioactivation
Organism: an organism or community that the file does not name
14 reactions and 2 genes.

1. cellobiose glucohydrolase, EC 3.2.1.21
   H2O + CELB → 2 beta-D-Glucose  (cytosol)
   Genes: NODE_2_length_399085_cov_448.486211_358204_360174 or NODE_3_length_262420_cov_459.859973_122480_120420

2. cellobiose glucohydrolase, EC 3.2.1.21
   H2O + CELB → 2 D-Glucose  (cytosol)
   Genes: NODE_2_length_399085_cov_448.486211_358204_360174 or NODE_3_length_262420_cov_459.859973_122480_120420

3. beta-glucosidase (methyl-alpha-D-glucoside), EC 3.2.1.21
   H2O + alpha-Methyl-D-glucoside ⇌ D-Glucose + Methanol  (cytosol)
   Genes: NODE_2_length_399085_cov_448.486211_358204_360174 or NODE_3_length_262420_cov_459.859973_122480_120420

4. beta-glucosidase, EC 3.2.1.21
   H2O + beta-Methylglucoside ⇌ D-Glucose + Methanol  (cytosol)
   Genes: NODE_2_length_399085_cov_448.486211_358204_360174 or NODE_3_length_262420_cov_459.859973_122480_120420

5. beta-D-Glucosyl-2-coumarinate glucohydrolase, EC 3.2.1.21
   H2O + beta-D-Glucosyl-2-coumarinate → D-Glucose + 2-Coumarinate  (cytosol)
   Genes: NODE_2_length_399085_cov_448.486211_358204_360174 or NODE_3_length_262420_cov_459.859973_122480_120420

6. D-Glucoside glucohydrolase, EC 3.2.1.21
   H2O + D-Glucoside → D-Glucose + ROH  (cytosol)
   Genes: NODE_2_length_399085_cov_448.486211_358204_360174 or NODE_3_length_262420_cov_459.859973_122480_120420

7. Cyanoglycoside glucohydrolase, EC 3.2.1.21
   H2O + Cyanoglycoside → D-Glucose + Cyanohydrin  (cytosol)
   Genes: NODE_2_length_399085_cov_448.486211_358204_360174 or NODE_3_length_262420_cov_459.859973_122480_120420

8. cellobiose glucohydrolase, EC 3.2.1.21
   H2O + beta-Cellobiose → 2 beta-D-Glucose  (cytosol)
   Genes: NODE_2_length_399085_cov_448.486211_358204_360174 or NODE_3_length_262420_cov_459.859973_122480_120420

9. cellobiose glucohydrolase, EC 3.2.1.21
   H2O + alpha-Cellobiose → 2 ALPHA-D-GLUCOSE  (cytosol)
   Genes: NODE_2_length_399085_cov_448.486211_358204_360174 or NODE_3_length_262420_cov_459.859973_122480_120420

10. Cyanoglycoside glucohydrolase, EC 3.2.1.21
   H2O + Cyanoglycoside → beta-D-Glucose + Cyanohydrin  (cytosol)
   Genes: NODE_2_length_399085_cov_448.486211_358204_360174 or NODE_3_length_262420_cov_459.859973_122480_120420

11. Cyanoglycoside glucohydrolase, EC 3.2.1.21
   H2O + Cyanoglycoside → Cyanohydrin + ALPHA-D-GLUCOSE  (cytosol)
   Genes: NODE_2_length_399085_cov_448.486211_358204_360174 or NODE_3_length_262420_cov_459.859973_122480_120420

12. beta-D-Glucosyl-2-coumarinate glucohydrolase, EC 3.2.1.21
   H2O + beta-D-Glucosyl-2-coumarinate → beta-D-Glucose + 2-Coumarinate  (cytosol)
   Genes: NODE_2_length_399085_cov_448.486211_358204_360174 or NODE_3_length_262420_cov_459.859973_122480_120420

13. beta-D-Glucosyl-2-coumarinate glucohydrolase, EC 3.2.1.21
   H2O + beta-D-Glucosyl-2-coumarinate → 2-Coumarinate + ALPHA-D-GLUCOSE  (cytosol)
   Genes: NODE_2_length_399085_cov_448.486211_358204_360174 or NODE_3_length_262420_cov_459.859973_122480_120420

14. 1,4-beta-D-Glucan glucohydrolase, EC 3.2.1.21
   H2O + Cellulose → beta-D-Glucose  (cytosol)
   Genes: NODE_2_length_399085_cov_448.486211_358204_360174 or NODE_3_length_262420_cov_459.859973_122480_120420